One subsystem of Path2Models BMID000000141096, a genome-scale metabolic model of Acinetobacter baumannii (strain AB0057): 26 reactions and 50 genes.
The model assigns no subsystems; reactions are grouped by the KEGG pathway of their KEGG reaction, so a group may be only a fragment of its pathway. Arrows are two-way because the pipeline did not curate directions.

1. D-fructose-1,6-bisphosphate D-glyceraldehyde-3-phosphate-lyase (glycerone-phosphate-forming), EC 4.1.2.13
   D-fructofuranose 1,6-bisphosphate(4-) ⇌ D-glyceraldehyde 3-phosphate + glycerone phosphate  (intracellular)
   Genes: AB57_1789 or MetaCyc_GHQY_1791_MONOMER
   KEGG R01068, R01070

2. D-Fructose-1,6-bisphosphate 1-phosphohydrolase, EC 3.1.3.11
   H2O + D-fructofuranose 1,6-bisphosphate(4-) ⇌ beta-D-fructofuranose 6-phosphate(2-) + phosphate  (intracellular)
   Genes: AB57_3005 or MetaCyc_GHQY_2990_MONOMER
   KEGG R00762, R04780

3. ATP:D-fructose-6-phosphate 1-phosphotransferase, EC 2.7.1.11
   H(+) + D-fructofuranose 1,6-bisphosphate(4-) + ADP ⇌ ATP + beta-D-fructofuranose 6-phosphate(2-)  (intracellular)
   Genes: AB57_3005
   KEGG R00756, R04779

4. 3-Phosphoserine:2-oxoglutarate aminotransferase, EC 2.6.1.52
   2-oxoglutarate + O-phospho-L-serine ⇌ 3-phospho-hydroxypyruvate + L-glutamate  (intracellular)
   Genes: AB57_3027 or MetaCyc_GHQY_3010_MONOMER
   KEGG R04173

5. 3-Phospho-D-glycerate:NAD+ 2-oxidoreductase, EC 1.1.1.95
   H(+) + NADH(2-) + 3-phospho-hydroxypyruvate ⇌ 3-phospho-D-glycerate + NAD(+)  (intracellular)
   Genes: AB57_3607 or MetaCyc_GHQY_3596_MONOMER
   KEGG R01513

6. 2-Phospho-D-glycerate 2,3-phosphomutase, EC 5.4.2.1, 5.4.2.4
   3-phospho-D-glycerate ⇌ 2-phospho-D-glycerate  (intracellular)
   Genes: AB57_0321 or MetaCyc_GHQY_1843_MONOMER or MetaCyc_GHQY_2202_MONOMER or MetaCyc_GHQY_328_MONOMER
   KEGG R01518

7. 2-phospho-D-glycerate hydro-lyase (phosphoenolpyruvate-forming), EC 4.2.1.11
   H2O + phosphoenolpyruvate ⇌ 2-phospho-D-glycerate  (intracellular)
   Genes: AB57_2230 or MetaCyc_GHQY_2227_MONOMER
   KEGG R00658

8. ATP:(R)-glycerate 2-phosphotransferase, EC 2.7.1.165, 2.7.1.31
   H(+) + 2-phospho-D-glycerate + ADP ⇌ D-glycerate + ATP  (intracellular)
   KEGG R08572

9. (S)-malate:NAD+ oxidoreductase, EC 1.1.1.299, 1.1.1.37, 1.1.1.38
   H(+) + NADH(2-) + oxaloacetate ⇌ NAD(+) + (S)-malate  (intracellular)
   Genes: AB57_3474 or MetaCyc_GHQY_3464_MONOMER
   KEGG R00342

10. S-(hydroxymethyl)glutathione dehydrogenase, EC 1.-.-.-, 1.1.1.284
   H(+) + NADH(2-) + S-formylglutathionate(1-) ⇌ S-(hydroxymethyl)glutathione(1-) + NAD(+)  (intracellular)
   Genes: AB57_2002
   KEGG R06983

11. S-(hydroxymethyl)glutathione synthase, EC 4.4.1.22
   formaldehyde + glutathione ⇌ S-(hydroxymethyl)glutathione(1-)  (intracellular)
   KEGG R06982

12. methanol:NAD+ oxidoreductase, EC 1.1.1.244
   H(+) + NADH(2-) + formaldehyde ⇌ methanol + NAD(+)  (intracellular)
   Genes: AB57_0488 or AB57_1549 or AB57_1617
   KEGG R00605

13. Methanol:oxygen oxidereductase, EC 1.1.3.13
   hydrogen peroxide + formaldehyde ⇌ methanol + dioxygen  (intracellular)
   Genes: AB57_0488 or AB57_1549 or AB57_1617
   KEGG R00608

14. methanol:ferricytochrome-c oxidoreductase, EC 1.1.2.7
   2 H(+) + 2 ferrocytochrome c + formaldehyde ⇌ methanol + 2 ferricytochrome c  (intracellular)
   Genes: AB57_0488 or AB57_1549 or AB57_1617
   KEGG R01146

15. Formate:NAD+ oxidoreductase, EC 1.2.1.2
   formate + NAD(+) ⇌ NADH(2-) + CO(2)  (intracellular)
   Genes: MetaCyc_GHQY_3036_MONOMER
   KEGG R00519

16. phosphate:oxaloacetate carboxy-lyase (adding phosphate;phosphoenolpyruvate-forming), EC 4.1.1.31
   H(+) + oxaloacetate + phosphate ⇌ CO(2) + H2O + phosphoenolpyruvate  (intracellular)
   Genes: AB57_3906 or AB57_3085
   KEGG R00345

17. pyruvate:ferredoxin 2-oxidoreductase (CoA-acetylating), EC 1.2.7.-, 1.2.7.1
   H(+) + CO(2) + reduced ferredoxin + acetyl-CoA(4-) ⇌ CoA + oxidized ferredoxin + pyruvate  (intracellular)
   Genes: AB57_1928 or AB57_1929 or AB57_1930 or AB57_1931 or AB57_3124 or AB57_3436 or AB57_3776 or AB57_3777
   KEGG R01196

18. ATP:pyruvate,water phosphotransferase, EC 2.7.9.2
   H2O + pyruvate + ATP ⇌ 2 H(+) + AMP + phosphoenolpyruvate + phosphate  (intracellular)
   Genes: AB57_2501 or MetaCyc_GHQY_2489_MONOMER
   KEGG R00199

19. O-phospho-L-serine phosphohydrolase, EC 3.1.3.2, 3.1.3.26, 3.1.3.3, 3.1.3.8
   H2O + O-phospho-L-serine ⇌ L-serine + phosphate  (intracellular)
   Genes: AB57_3275 or AB57_3836 or MetaCyc_GHQY_3826_MONOMER or MetaCyc_GHQY_3257_MONOMER
   KEGG R00582

20. 5,10-Methylenetetrahydrofolate:glycine hydroxymethyltransferase, EC 2.1.2.1
   (6R)-5,10-methylenetetrahydrofolate + H2O + glycine ⇌ L-serine + (6S)-5,6,7,8-tetrahydrofolate  (intracellular)
   Genes: AB57_2665 or MetaCyc_GHQY_2653_MONOMER
   KEGG R00945

21. 5,10-methylenetetrahydromethanopterin:glycine hydroxymethyltransferase, EC 2.1.2.-, 2.1.2.1
   H2O + glycine + 5,10-methylenetetrahydromethanopterin(3-) ⇌ L-serine + 5,6,7,8-tetrahydromethanopterin(3-)  (intracellular)
   Genes: AB57_2665
   KEGG R09099

22. L-Serine:glyoxylate aminotransferase, EC 2.6.1.45
   L-serine + glyoxylate ⇌ glycine + 3-hydroxypyruvate  (intracellular)
   Genes: AB57_2665
   KEGG R00588

23. acetyl-CoA:phosphate acetyltransferase, EC 2.3.1.8
   CoA + acetyl phosphate(2-) ⇌ acetyl-CoA(4-) + phosphate  (intracellular)
   Genes: AB57_0585 or MetaCyc_GHQY_597_MONOMER
   KEGG R00230

24. Acetate:CoA ligase (AMP-forming), EC 6.2.1.1
   diphosphate(3-) + AMP + acetyl-CoA(4-) ⇌ CoA + acetate + ATP  (intracellular)
   Genes: AB57_0146 or AB57_2480 or AB57_3756 or MetaCyc_GHQY_150_MONOMER or MetaCyc_GHQY_3748_MONOMER
   KEGG R00235

25. ATP:acetate phosphotransferase, EC 2.7.2.1, 2.7.2.15
   acetyl phosphate(2-) + ADP ⇌ acetate + ATP  (intracellular)
   Genes: AB57_0586 or MetaCyc_GHQY_598_MONOMER
   KEGG R00315

26. S-Formylglutathione hydrolase, EC 3.1.2.12
   H2O + S-formylglutathionate(1-) ⇌ H(+) + formate + glutathione  (intracellular)
   Genes: AB57_0751 or MetaCyc_GHQY_763_MONOMER
   KEGG R00527

Genes: AB57_1789, MetaCyc_GHQY_1791_MONOMER, AB57_2230, MetaCyc_GHQY_2227_MONOMER, AB57_0321, MetaCyc_GHQY_1843_MONOMER, MetaCyc_GHQY_2202_MONOMER, MetaCyc_GHQY_328_MONOMER, AB57_3005, MetaCyc_GHQY_2990_MONOMER, AB57_0146, AB57_2480, AB57_3756, MetaCyc_GHQY_150_MONOMER, MetaCyc_GHQY_3748_MONOMER, AB57_3474, MetaCyc_GHQY_3464_MONOMER, AB57_3607, MetaCyc_GHQY_3596_MONOMER, AB57_3027, MetaCyc_GHQY_3010_MONOMER, AB57_3275, AB57_3836, MetaCyc_GHQY_3826_MONOMER, MetaCyc_GHQY_3257_MONOMER, AB57_2665, MetaCyc_GHQY_2653_MONOMER, AB57_0585, MetaCyc_GHQY_597_MONOMER, AB57_0586, MetaCyc_GHQY_598_MONOMER, AB57_3906, AB57_3085, AB57_2501, MetaCyc_GHQY_2489_MONOMER, AB57_0751, MetaCyc_GHQY_763_MONOMER, AB57_2002, AB57_0488, AB57_1549, AB57_1617, AB57_1928, AB57_1929, AB57_1930, AB57_1931, AB57_3124, AB57_3436, AB57_3776, AB57_3777, MetaCyc_GHQY_3036_MONOMER

Subsystem: Methane metabolism